Pathway: Acarbose and validamycin biosynthesis - Paenibacillus sp. FSL H7-0357
KEGG pathway paeh00525
Organism: Paenibacillus sp. FSL H7-0357 (Prokaryotes > Bacteria > Bacilli > Paenibacillus)
Genes are placed on KEGG's reference pathway by orthology. The organism may not use every step.
Class: Metabolism > Biosynthesis of other secondary metabolites

Reactions
D-Glucose 1-phosphate => dTDP-glucose. dTTP + D-Glucose 1-phosphate <=> Diphosphate + dTDP-glucose (R02328, EC 2.7.7.24). Catalysed by glucose-1-phosphate thymidylyltransferase: H70357_28780, H70357_32325, H70357_34370, H70357_34465.
dTDP-glucose => dTDP-4-oxo-6-deoxy-D-glucose. dTDP-glucose <=> dTDP-4-oxo-6-deoxy-D-glucose + H2O (R06513, EC 4.2.1.46). Catalysed by dTDP-glucose 4,6-dehydratase: H70357_32315.
